# Nucleotide metabolism - Osmerus eperlanus (European smelt)
KEGG pathway oep01232
Organism: Osmerus eperlanus (European smelt) (Eukaryotes > Animals > Fishes > other Teleostei)
Derived from the reference map by orthology, which does not show that the pathway is active here.
Class: Pathway map

## Deoxyribonucleotide biosynthesis, ADP/GDP/CDP/UDP => dATP/dGTP/dCTP/dUTP (module M00053, complete in this genome)
1) ADP => dADP. dADP + Thioredoxin disulfide + H2O <=> Thioredoxin + ADP (R02017, EC 1.17.4.1). Catalysed by ribonucleoside-diphosphate reductase subunit M1: rrm1 (134013687); ribonucleoside-diphosphate reductase subunit M2: 134024503, rrm2b (134041070).
2) dADP <=> dATP. ATP + dADP <=> ADP + dATP (R01137, EC 2.7.4.6). Catalysed by nucleoside-diphosphate kinase: nme7 (134011304), 134015446, 134016781, nme6 (134025260), nme4 (134038825), nme3 (134039163); adenylate/nucleoside-diphosphate kinase: ak9 (134025461).
3) New starting compound: GDP => dGDP. dGDP + Thioredoxin disulfide + H2O <=> GDP + Thioredoxin (R02019, EC 1.17.4.1). Catalysed by ribonucleoside-diphosphate reductase subunit M1: rrm1; ribonucleoside-diphosphate reductase subunit M2: 134024503, rrm2b.
4) dGDP <=> dGTP. ATP + dGDP <=> ADP + dGTP (R01857, EC 2.7.4.6). Catalysed by nucleoside-diphosphate kinase: nme7, 134015446, 134016781, nme6, nme4, nme3; adenylate/nucleoside-diphosphate kinase: ak9.
5) New starting compound: CDP => dCDP. dCDP + Thioredoxin disulfide + H2O <=> Thioredoxin + CDP (R02024, EC 1.17.4.1). Catalysed by ribonucleoside-diphosphate reductase subunit M1: rrm1; ribonucleoside-diphosphate reductase subunit M2: 134024503, rrm2b.
6) dCDP <=> dCTP. ATP + dCDP <=> ADP + dCTP (R02326, EC 2.7.4.6). Catalysed by nucleoside-diphosphate kinase: nme7, 134015446, 134016781, nme6, nme4, nme3; adenylate/nucleoside-diphosphate kinase: ak9.
7) New starting compound: UDP <=> dUDP. dUDP + Thioredoxin disulfide + H2O <=> Thioredoxin + UDP (R02018, EC 1.17.4.1). Catalysed by ribonucleoside-diphosphate reductase subunit M1: rrm1; ribonucleoside-diphosphate reductase subunit M2: 134024503, rrm2b.
8) dUDP <=> dUTP. ATP + dUDP <=> ADP + dUTP (R02331, EC 2.7.4.6). Catalysed by nucleoside-diphosphate kinase: nme7, 134015446, 134016781, nme6, nme4, nme3; adenylate/nucleoside-diphosphate kinase: ak9.

## Adenine ribonucleotide degradation, AMP => Urate (module M00958, complete in this genome)
1) AMP => IMP. AMP + H2O <=> IMP + Ammonia (R00181, EC 3.5.4.6). Catalysed by AMP deaminase: ampd2b (134019238), ampd1 (134019311), 134019551, 134021190, ampd3a (134027677).
2) IMP => Inosine. IMP + H2O <=> Inosine + Orthophosphate (R01126, EC 3.1.3.5). Catalysed by 5'-nucleotidase: nt5e (134024731), 134026257.
3) From the substrate of step 1: AMP => Adenosine. AMP + H2O <=> Adenosine + Orthophosphate (R00183, EC 3.1.3.5). Catalysed by 5'-nucleotidase: nt5e, 134026257.
4) Adenosine => Inosine. Adenosine + H2O <=> Inosine + Ammonia (R01560, EC 3.5.4.4). Catalysed by adenosine deaminase: ada (134018669); purine-nucleoside/S-methyl-5'-thioadenosine phosphorylase / adenosine deaminase: lacc1 (134017451); adenosine deaminase CECR1: ada2a (134020811), ada2b (134037841).
5) Inosine <=> Hypoxanthine. Inosine + Orthophosphate <=> Hypoxanthine + alpha-D-Ribose 1-phosphate (R01863, EC 2.4.2.1). Catalysed by purine-nucleoside phosphorylase: pnp5a (134009596), pnp6 (134021014), pnp4b (134023091), pnp4a (134033861), pnp5b (134037023); purine-nucleoside/S-methyl-5'-thioadenosine phosphorylase / adenosine deaminase: lacc1.
6) Hypoxanthine => Xanthine. Hypoxanthine + NAD+ + H2O <=> Xanthine + NADH + H+ (R01768, EC 1.17.1.4). Catalysed by xanthine dehydrogenase/oxidase: xdh (134007465). Alternatively: Hypoxanthine + Oxygen + H2O <=> Xanthine + Hydrogen peroxide (R01769, EC 1.17.3.2). Catalysed by xanthine dehydrogenase/oxidase: xdh.
7) Xanthine => Urate. Xanthine + NAD+ + H2O <=> Urate + NADH + H+ (R02103, EC 1.17.1.4). Catalysed by xanthine dehydrogenase/oxidase: xdh. Alternatively: Xanthine + H2O + Oxygen <=> Urate + Hydrogen peroxide (R02107, EC 1.17.3.2). Catalysed by xanthine dehydrogenase/oxidase: xdh.

## Pyrimidine deoxyribonucleotide biosynthesis, UDP => dTTP (module M00938, complete in this genome)
1) UDP <=> dUDP. Reaction R02018 (rrm1, 134024503, rrm2b), as in step 7 of module M00053.
2) dUDP <=> dUTP. Reaction R02331 (nme7, 134015446, 134016781, nme6, nme4, nme3, ak9), as in step 8 of module M00053.
3) dUTP => dUMP. dUTP + H2O <=> dUMP + Diphosphate (R02100, EC 3.6.1.23). Catalysed by dUTP diphosphatase: dut (134028438).
4) dUMP => dTMP. dUMP + 5,10-Methylenetetrahydrofolate <=> Dihydrofolate + dTMP (R02101, EC 2.1.1.45). Catalysed by thymidylate synthase: tyms (134034672).
5) dTMP => dTDP. ATP + dTMP <=> ADP + dTDP (R02094, EC 2.7.4.9). Catalysed by dTMP kinase: dtymk (134011144).
6) dTDP <=> dTTP. ATP + dTDP <=> ADP + dTTP (R02093, EC 2.7.4.6). Catalysed by nucleoside-diphosphate kinase: nme7, 134015446, 134016781, nme6, nme4, nme3; adenylate/nucleoside-diphosphate kinase: ak9.

## Adenine ribonucleotide biosynthesis, IMP => ADP,ATP (module M00049, complete in this genome)
1) IMP => N6-(1,2-Dicarboxyethyl)-AMP. GTP + IMP + L-Aspartate <=> GDP + Orthophosphate + N6-(1,2-Dicarboxyethyl)-AMP (R01135, EC 6.3.4.4). Catalysed by adenylosuccinate synthase: adss2 (134022515), 134024834, adss1 (134026940), adss2l (134039786).
2) N6-(1,2-Dicarboxyethyl)-AMP => AMP. N6-(1,2-Dicarboxyethyl)-AMP <=> Fumarate + AMP (R01083, EC 4.3.2.2). Catalysed by adenylosuccinate lyase: adsl (134039364).
3) AMP <=> ADP. ATP + AMP <=> 2 ADP (R00127, EC 2.7.4.3). Catalysed by adenylate kinase: ak2 (134006763), ak8 (134015109), ak4 (134015710), ak7b (134026786), ak5 (134036369), ak1 (134038984); adenylate kinase: ak6 (134015085); adenylate/nucleoside-diphosphate kinase: ak9. Alternatively: Nucleoside triphosphate + AMP <=> NDP + ADP (R00333, EC 2.7.4.10). Catalysed by nucleoside-triphosphate--adenylate kinase: ak3 (134033408).
4) ADP <=> ATP. ATP + NDP <=> ADP + Nucleoside triphosphate (R00331, EC 2.7.4.6). Catalysed by nucleoside-diphosphate kinase: nme7, 134015446, 134016781, nme6, nme4, nme3; adenylate/nucleoside-diphosphate kinase: ak9.

## Pyrimidine ribonucleotide biosynthesis, UMP => UDP/UTP,CDP/CTP (module M00052, complete in this genome)
1) UMP <=> UDP. ATP + UMP <=> ADP + UDP (R00158, EC 2.7.4.14). Catalysed by UMP-CMP kinase: cmpk1 (134036652).
2) UDP <=> UTP. ATP + UDP <=> ADP + UTP (R00156, EC 2.7.4.6). Catalysed by nucleoside-diphosphate kinase: nme7, 134015446, 134016781, nme6, nme4, nme3; adenylate/nucleoside-diphosphate kinase: ak9.
3) UTP => CTP. ATP + UTP + Ammonia <=> ADP + Orthophosphate + CTP (R00571, EC 6.3.4.2). Catalysed by CTP synthase: 134006810, ctps1b (134023470). Alternatively: ATP + UTP + L-Glutamine + H2O <=> ADP + Orthophosphate + CTP + L-Glutamate (R00573, EC 6.3.4.2). Catalysed by CTP synthase: 134006810, ctps1b.
4) CTP <=> CDP. ATP + CDP <=> ADP + CTP (R00570, EC 2.7.4.6). Catalysed by nucleoside-diphosphate kinase: nme7, 134015446, 134016781, nme6, nme4, nme3; adenylate/nucleoside-diphosphate kinase: ak9.

## Guanine ribonucleotide degradation, GMP => Urate (module M00959, complete in this genome)
1) GMP => Guanosine. GMP + H2O <=> Guanosine + Orthophosphate (R01227, EC 3.1.3.5). Catalysed by 5'-nucleotidase: nt5e, 134026257.
2) Guanosine <=> Guanine. Guanosine + Orthophosphate <=> Guanine + alpha-D-Ribose 1-phosphate (R02147, EC 2.4.2.1). Catalysed by purine-nucleoside phosphorylase: pnp5a, pnp6, pnp4b, pnp4a, pnp5b; purine-nucleoside/S-methyl-5'-thioadenosine phosphorylase / adenosine deaminase: lacc1.
3) Guanine => Xanthine. Guanine + H2O <=> Xanthine + Ammonia (R01676, EC 3.5.4.3). Catalysed by guanine deaminase: gda (134012042).
4) Xanthine => Urate. Reaction R02103 (xdh), as in step 7 of module M00958. Alternatively: Reaction R02107 (xdh), as in step 7 of module M00958.

## Guanine ribonucleotide biosynthesis, IMP => GDP,GTP (module M00050, partly present)
1) IMP => Xanthosine 5'-phosphate. Reaction R01130. No gene is listed for this step.
2) Xanthosine 5'-phosphate => GMP. ATP + Xanthosine 5'-phosphate + Ammonia <=> AMP + Diphosphate + GMP (R01230, EC 6.3.5.2). Catalysed by GMP synthase (glutamine-hydrolysing): gmps (134028856). Alternatively: ATP + Xanthosine 5'-phosphate + L-Glutamine + H2O <=> AMP + Diphosphate + GMP + L-Glutamate (R01231, EC 6.3.5.2). Catalysed by GMP synthase (glutamine-hydrolysing): gmps.
3) GMP <=> GDP. ATP + GMP <=> ADP + GDP (R00332, EC 2.7.4.8). Catalysed by guanylate kinase: guk1b (134012746), guk1a (134036196).
4) GDP <=> GTP. ATP + GDP <=> ADP + GTP (R00330, EC 2.7.4.6). Catalysed by nucleoside-diphosphate kinase: nme7, 134015446, 134016781, nme6, nme4, nme3; adenylate/nucleoside-diphosphate kinase: ak9.

## Further reactions
* ADP => AMP. ADP + H2O <=> AMP + Orthophosphate (R00122, EC 3.6.1.5). Catalysed by apyrase: entpd3 (134023240), entpd8 (134026280), entpd1 (134030955).
* Adenine <=> AMP. AMP + Diphosphate <=> Adenine + 5-Phospho-alpha-D-ribose 1-diphosphate (R00190, EC 2.4.2.7). Catalysed by adenine phosphoribosyltransferase: aprt (134027728).
* Hypoxanthine => IMP. IMP + Diphosphate <=> Hypoxanthine + 5-Phospho-alpha-D-ribose 1-diphosphate (R01132, EC 2.4.2.8). Catalysed by hypoxanthine phosphoribosyltransferase: hprt1l (134021698), hprt1 (134032737).
* GDP => GMP. GDP + H2O <=> GMP + Orthophosphate (R00328, EC 3.6.1.5, 3.6.1.6). Catalysed by apyrase: entpd3, entpd8, entpd1; soluble calcium-activated nucleotidase 1: cant1a (134009129), cant1b (134016583); ectonucleoside triphosphate diphosphohydrolase 4: entpd4 (134011911), 134016690.
* GMP => IMP. IMP + Ammonia + NADP+ <=> GMP + NADPH + H+ (R01134, EC 1.7.1.7). Catalysed by GMP reductase: gmpr (134007028), gmpr2 (134009936).
* Deoxyguanosine => dGMP. ATP + Deoxyguanosine <=> ADP + dGMP (R01967, EC 2.7.1.113). Catalysed by deoxycitidine/deoxyadenosine/deoxyguanosine kinase: zgc:110540 (134013612), dck (134038606).
* dGMP => Deoxyguanosine. dGMP + H2O <=> Deoxyguanosine + Orthophosphate (R01968, EC 3.1.3.5, 3.1.3.89). Catalysed by 5'-deoxynucleotidase: hddc2 (134024592); 5'-nucleotidase: nt5e, 134026257.
* Deoxyguanosine <=> Guanine. Deoxyguanosine + Orthophosphate <=> Guanine + 2-Deoxy-D-ribose 1-phosphate (R01969, EC 2.4.2.1). Catalysed by purine-nucleoside phosphorylase: pnp5a, pnp6, pnp4b, pnp4a, pnp5b.
* Guanine => GMP. GMP + Diphosphate <=> Guanine + 5-Phospho-alpha-D-ribose 1-diphosphate (R01229, EC 2.4.2.8). Catalysed by hypoxanthine phosphoribosyltransferase: hprt1l, hprt1.
* dGMP <=> dGDP. ATP + dGMP <=> ADP + dGDP (R02090, EC 2.7.4.8). Catalysed by guanylate kinase: guk1b, guk1a.
* CDP => CMP. CDP + H2O <=> CMP + Orthophosphate (R00514, EC 3.6.1.5). Catalysed by apyrase: entpd3, entpd8, entpd1.
* UMP => Uridine. UMP + H2O <=> Uridine + Orthophosphate (R00963, EC 3.1.3.5). Catalysed by 5'-nucleotidase: nt5e, 134026257.
* Uridine => UMP. ATP + Uridine <=> ADP + UMP (R00964, EC 2.7.1.48). Catalysed by uridine kinase: uck2a (134013140), uckl1b (134018802), uckl1a (134019053), si:ch211-243j20.2 (134024567), uck1 (134033363), uck2b (134036047).
* Uridine => UMP. GTP + Uridine <=> GDP + UMP (R00968, EC 2.7.1.48). Catalysed by uridine kinase: uck2a, uckl1b, uckl1a, si:ch211-243j20.2, uck1, uck2b.
* Uridine <=> Uracil. Uridine + Orthophosphate <=> Uracil + alpha-D-Ribose 1-phosphate (R01876, EC 2.4.2.3). Catalysed by uridine phosphorylase: upp2 (134017891), upp1 (134024252).
* CMP => Cytidine. CMP + H2O <=> Cytidine + Orthophosphate (R00511, EC 3.1.3.5). Catalysed by 5'-nucleotidase: nt5e, 134026257.
* Cytidine => CMP. ATP + Cytidine <=> ADP + CMP (R00513, EC 2.7.1.48). Catalysed by uridine kinase: uck2a, uckl1b, uckl1a, si:ch211-243j20.2, uck1, uck2b.
* CMP <=> CDP. ATP + CMP <=> ADP + CDP (R00512, EC 2.7.4.14). Catalysed by UMP-CMP kinase: cmpk1.
* Cytidine => CMP. GTP + Cytidine <=> GDP + CMP (R00517, EC 2.7.1.48). Catalysed by uridine kinase: uck2a, uckl1b, uckl1a, si:ch211-243j20.2, uck1, uck2b.
* Cytidine => Uridine. Cytidine + H2O <=> Uridine + Ammonia (R01878, EC 3.5.4.5). Catalysed by cytidine deaminase: cdab (134029691).
* dCTP => dCMP. dCTP + H2O <=> dCMP + Diphosphate (R01668, EC 3.6.1.12). Catalysed by dCTP diphosphatase: dctpp1 (134033599).
* dCMP => dUMP. dCMP + H2O <=> dUMP + Ammonia (R01663, EC 3.5.4.12). Catalysed by dCMP deaminase: 134037050.
* dUMP => dUDP. ATP + dUMP <=> ADP + dUDP (R02098, EC 2.7.4.9). Catalysed by dTMP kinase: dtymk.
* dUMP => Deoxyuridine. dUMP + H2O <=> Deoxyuridine + Orthophosphate (R02102, EC 3.1.3.5, 3.1.3.89). Catalysed by 5'-deoxynucleotidase: hddc2; 5'-nucleotidase: nt5e, 134026257.
* Deoxyuridine => dUMP. ATP + Deoxyuridine <=> ADP + dUMP (R02099, EC 2.7.1.21). Catalysed by thymidine kinase: tk1 (134016573), tk2 (134028366).
* dCMP => Deoxycytidine. dCMP + H2O <=> Deoxycytidine + Orthophosphate (R01664, EC 3.1.3.5, 3.1.3.89). Catalysed by 5'-deoxynucleotidase: hddc2; 5'-nucleotidase: nt5e, 134026257.
* Deoxycytidine => dCMP. ATP + Deoxycytidine <=> ADP + dCMP (R01666, EC 2.7.1.74). Catalysed by deoxycitidine/deoxyadenosine/deoxyguanosine kinase: zgc:110540, dck.
* dCMP <=> dCDP. ATP + dCMP <=> ADP + dCDP (R01665, EC 2.7.4.14). Catalysed by UMP-CMP kinase: cmpk1.
* Deoxycytidine => Deoxyuridine. Deoxycytidine + H2O <=> Deoxyuridine + Ammonia (R02485, EC 3.5.4.5). Catalysed by cytidine deaminase: cdab.
* dTMP => Thymidine. dTMP + H2O <=> Thymidine + Orthophosphate (R01569, EC 3.1.3.5, 3.1.3.89). Catalysed by 5'-deoxynucleotidase: hddc2; 5'-nucleotidase: nt5e, 134026257.
* Thymidine => dTMP. ATP + Thymidine <=> ADP + dTMP (R01567, EC 2.7.1.21). Catalysed by thymidine kinase: tk1, tk2.
* Thymidine <=> Thymine. Thymidine + Orthophosphate <=> Thymine + 2-Deoxy-D-ribose 1-phosphate (R01570, EC 2.4.2.4). Catalysed by thymidine phosphorylase: tymp (134038110).
* dTDP => dTMP. dTDP + H2O <=> dTMP + Orthophosphate (R02092, EC 3.6.1.5). Catalysed by apyrase: entpd3, entpd8, entpd1.
* dTTP => dTDP. dTTP + H2O <=> dTDP + Orthophosphate (R02095, EC 3.6.1.5). Catalysed by apyrase: entpd3, entpd8, entpd1.
* dTTP => dTMP. dTTP + H2O <=> dTMP + Diphosphate (R11323, EC 3.6.1.9, 3.6.1.-). Catalysed by ectonucleotide pyrophosphatase/phosphodiesterase family member 1/3: enpp1 (134025341), 134041077; putative bifunctional nucleoside triphosphate pyrophosphatase / methyltransferase: asmtl (134017635).
* Adenosine <=> AMP. ATP + Adenosine <=> ADP + AMP (R00185, EC 2.7.1.20). Catalysed by adenosine kinase: 134022043, adkb (134030969).
* Adenosine <=> Adenine. Adenosine + Orthophosphate <=> Adenine + alpha-D-Ribose 1-phosphate (R01561, EC 2.4.2.1). Catalysed by purine-nucleoside phosphorylase: pnp5a, pnp6, pnp4b, pnp4a, pnp5b; purine-nucleoside/S-methyl-5'-thioadenosine phosphorylase / adenosine deaminase: lacc1.
* Xanthine => Xanthosine 5'-phosphate. Xanthosine 5'-phosphate + Diphosphate <=> Xanthine + 5-Phospho-alpha-D-ribose 1-diphosphate (R02142, EC 2.4.2.8). Catalysed by hypoxanthine phosphoribosyltransferase: hprt1l, hprt1.
* Xanthosine 5'-phosphate => Xanthosine. Xanthosine 5'-phosphate + H2O <=> Xanthosine + Orthophosphate (R02719, EC 3.1.3.5). Catalysed by 5'-nucleotidase: nt5e, 134026257.
* Xanthosine <=> Xanthine. Xanthosine + Orthophosphate <=> Xanthine + alpha-D-Ribose 1-phosphate (R02297, EC 2.4.2.1). Catalysed by purine-nucleoside phosphorylase: pnp5a, pnp6, pnp4b, pnp4a, pnp5b.
* ATP => ADP. ATP + H2O <=> ADP + Orthophosphate (R00086, EC 3.6.1.15, 3.6.1.5, 3.6.1.-). Catalysed by adenosinetriphosphatase: 134015362, entpd2b (134034346); apyrase: entpd3, entpd8, entpd1; nucleoside-triphosphatase: ntpcr (134022685).
* ATP => AMP. ATP + H2O <=> AMP + Diphosphate (R00087, EC 3.6.1.9). Catalysed by ectonucleotide pyrophosphatase/phosphodiesterase family member 1/3: enpp1, 134041077.
* GTP => GDP. GTP + H2O <=> GDP + Orthophosphate (R00335, EC 3.6.1.5). Catalysed by apyrase: entpd3, entpd8, entpd1.
* GTP => GMP. GTP + H2O <=> GMP + Diphosphate (R00426, EC 3.6.1.9). Catalysed by ectonucleotide pyrophosphatase/phosphodiesterase family member 1/3: enpp1, 134041077.
* UTP => UDP. UTP + H2O <=> UDP + Orthophosphate (R00159, EC 3.6.1.5). Catalysed by apyrase: entpd3, entpd8, entpd1.
* UTP => UMP. UTP + H2O <=> UMP + Diphosphate (R00662, EC 3.6.1.9, 3.6.1.-). Catalysed by ectonucleotide pyrophosphatase/phosphodiesterase family member 1/3: enpp1, 134041077; putative bifunctional nucleoside triphosphate pyrophosphatase / methyltransferase: asmtl.
* CTP => CMP. CTP + H2O <=> CMP + Diphosphate (R00515, EC 3.6.1.9, 3.6.1.-). Catalysed by ectonucleotide pyrophosphatase/phosphodiesterase family member 1/3: enpp1, 134041077; putative bifunctional nucleoside triphosphate pyrophosphatase / methyltransferase: asmtl.
* CTP => CDP. CTP + H2O <=> CDP + Orthophosphate (R00569, EC 3.6.1.5). Catalysed by apyrase: entpd3, entpd8, entpd1.
* XTP => Xanthosine 5'-phosphate. XTP + H2O <=> Xanthosine 5'-phosphate + Diphosphate (R02720, EC 3.6.1.66). Catalysed by XTP/dITP diphosphohydrolase: itpa (134010929).
* dIDP <=> dITP. ATP + dIDP <=> ADP + dITP (R03530, EC 2.7.4.6). Catalysed by nucleoside-diphosphate kinase: nme7, 134015446, 134016781, nme6, nme4, nme3; adenylate/nucleoside-diphosphate kinase: ak9.
* dITP => 2'-Deoxyinosine 5'-phosphate. dITP + H2O <=> 2'-Deoxyinosine 5'-phosphate + Diphosphate (R03531, EC 3.6.1.66). Catalysed by XTP/dITP diphosphohydrolase: itpa.
* 2'-Deoxyinosine 5'-phosphate => Deoxyinosine. 2'-Deoxyinosine 5'-phosphate + H2O <=> Deoxyinosine + Orthophosphate (R12958, EC 3.1.3.5, 3.1.3.89). Catalysed by 5'-deoxynucleotidase: hddc2; 5'-nucleotidase: nt5e, 134026257.
* Deoxyinosine <=> Hypoxanthine. Deoxyinosine + Orthophosphate <=> Hypoxanthine + 2-Deoxy-D-ribose 1-phosphate (R02748, EC 2.4.2.1). Catalysed by purine-nucleoside phosphorylase: pnp5a, pnp6, pnp4b, pnp4a, pnp5b.
* dIDP => 2'-Deoxyinosine 5'-phosphate. dIDP + H2O <=> 2'-Deoxyinosine 5'-phosphate + Orthophosphate (R10235, EC 3.6.1.64). Catalysed by U8 snoRNA-decapping enzyme: zgc:103759 (134019447).
* ITP => IDP. ITP + H2O <=> IDP + Orthophosphate (R00719, EC 3.6.1.5). Catalysed by apyrase: entpd3, entpd8, entpd1.
* IDP <=> ITP. ATP + IDP <=> ADP + ITP (R00722, EC 2.7.4.6). Catalysed by nucleoside-diphosphate kinase: nme7, 134015446, 134016781, nme6, nme4, nme3; adenylate/nucleoside-diphosphate kinase: ak9.
* IDP => IMP. IDP + H2O <=> IMP + Orthophosphate (R00961, EC 3.6.1.5, 3.6.1.6, 3.6.1.64). Catalysed by apyrase: entpd3, entpd8, entpd1; soluble calcium-activated nucleotidase 1: cant1a, cant1b; ectonucleoside triphosphate diphosphohydrolase 4: entpd4, 134016690; U8 snoRNA-decapping enzyme: zgc:103759.
* dAMP <=> dADP. ATP + dAMP <=> ADP + dADP (R01547, EC 2.7.4.3). Catalysed by adenylate kinase: ak2, ak8, ak4, ak7b, ak5, ak1; adenylate kinase: ak6; adenylate/nucleoside-diphosphate kinase: ak9.
* dAMP => Deoxyadenosine. dAMP + H2O <=> Deoxyadenosine + Orthophosphate (R02088, EC 3.1.3.5, 3.1.3.89). Catalysed by 5'-deoxynucleotidase: hddc2; 5'-nucleotidase: nt5e, 134026257.
* Deoxyadenosine => dAMP. ATP + Deoxyadenosine <=> ADP + dAMP (R02089, EC 2.7.1.76). Catalysed by deoxycitidine/deoxyadenosine/deoxyguanosine kinase: zgc:110540, dck.
* Deoxyadenosine => Deoxyinosine. Deoxyadenosine + H2O <=> Deoxyinosine + Ammonia (R02556, EC 3.5.4.4). Catalysed by adenosine deaminase: ada; adenosine deaminase CECR1: ada2a, ada2b.
* Deoxyadenosine <=> Adenine. Deoxyadenosine + Orthophosphate <=> Adenine + 2-Deoxy-D-ribose 1-phosphate (R02557, EC 2.4.2.1). Catalysed by purine-nucleoside phosphorylase: pnp5a, pnp6, pnp4b, pnp4a, pnp5b.

## Modules complete in this genome
* Adenine ribonucleotide biosynthesis, IMP => ADP,ATP (M00049)
* Pyrimidine ribonucleotide biosynthesis, UMP => UDP/UTP,CDP/CTP (M00052)
* Deoxyribonucleotide biosynthesis, ADP/GDP/CDP/UDP => dATP/dGTP/dCTP/dUTP (M00053)
* Pyrimidine deoxyribonucleotide biosynthesis, UDP => dTTP (M00938)
* Guanine ribonucleotide degradation, GMP => Urate (M00959)
* Adenine ribonucleotide degradation, AMP => Urate (M00958)
